Pathway: Vancomycin resistance - Blattabacterium sp. (Cryptocercus kyebangensis)
KEGG pathway blck01502
Organism: Blattabacterium sp. (Cryptocercus kyebangensis) (Prokaryotes > Bacteria > Bacteroidota > Blattabacterium)
The steps and any description are KEGG's general ones. This genome's genes are matched to them by orthology.
Class: Human Diseases > Drug resistance: antimicrobial

Vancomycin (VCM) is a glycopeptide antibiotic agent that inhibits the synthesis of peptidolgycan in the production of bacterial cell walls. It is active in most Gram-positive bacteria and acts by binding to the D-Ala-D-Ala C-terminus of pentapeptide, thus blocking the addition of subunits to the peptidoglycan backbone. The resistance to VCM was first described among enterococci in the late 1980s in Europe. Subsequently, vancomycin-resistant enteococci (VRE) have been observed in many countries. The genes encoding resistance are carried on plasmids that can tranfer themselves from cell to cell and on tranponsons that can jump from plamids to the chromosome. Up to now, at least six resistance operon types are characterized, namely VanA, VanB, VanC, VanD, VanE and VanG. The VanA and VanB operons are detected on plasmids or in the chromosome, whereas the rest are found in the chromosome. In addition, Streptomyces, which is non-pathogenic, non-glycopeptide-producing actinomycete, also shows high-level resistance to VCM. In Streptomyces, novel genes (vanK and vanJ) are characterized with no counterparts found in the resistance clusters of pathogenic bacteria. The expression of vancomycin resistance pathway is induced by the VanS-VanR two component system, and D-Ala-D-Lac or D-Ala-D-Ser dipsipeptides are formed in place of D-Ala-D-Ala dipeptide. Thus, VCM cannot bind to pentadepsipeptide[D-Lac] or pentadepsipeptide[D-Ser]. The D-Ala-D-Lac variation shows high levels of resistance to VCM, especially in VanA type, wheras the D-Ala-D-Ser variation shows low levels of resistance. The modified pepidoglycan can interact with cross-linking enzymes (PBPs), thus cell wall is successfully formed.

## Genes
DM815_00605: D-alanine--D-alanine ligase [K01921; EC 6.3.2.4]
DM815_00475: UDP-N-acetylmuramoyl-tripeptide--D-alanyl-D-alanine ligase [K01929; EC 6.3.2.10]
DM815_01920: phospho-N-acetylmuramoyl-pentapeptide-transferase [K01000; EC 2.7.8.13]
murG (DM815_01905): undecaprenyldiphospho-muramoylpentapeptide beta-N-acetylglucosaminyltransferase [K02563; EC 2.4.1.227]
